AGORA2 Streptococcus agalactiae MRI Z1 201: genome-scale metabolic model of Streptococcus agalactiae MRI Z1 201 (version 2.01)
AGORA2 reconstructs the metabolism of human-associated microbes: drafts from KBase/ModelSEED refined with the DEMETER pipeline (Heinken et al. 2023, PMID 36658342).

The model has 2206 reactions, 1973 metabolites and 902 genes. Metabolites by compartment: cytosol 1507, extracellular space 466.

Subsystems (reactions, genes):
- Exchange/demand reaction: 480, 121
- Transport, extracellular: 474, 135
- Drug metabolism: 174, 3
- Glycerophospholipid metabolism: 134, 43
- Fatty acid synthesis: 120, 9
- Nucleotide interconversion: 66, 47
- Cell wall biosynthesis: 60, 33
- Glycolysis/gluconeogenesis: 34, 46
- Folate metabolism: 29, 29
- Xenobiotics metabolism: 27, 22
- Methionine and cysteine metabolism: 24, 32
- Pyruvate metabolism: 23, 37
- Pyrimidine synthesis: 22, 21
- Arginine and proline metabolism: 19, 24
- Pentose phosphate pathway: 19, 35
- Starch and sucrose metabolism: 19, 12
- Ubiquinone and other terpenoid-quinone biosynthesis: 18, 1
- Pentose and glucuronate interconversions: 18, 23
- Aminosugar metabolism: 18, 31
- Peptide metabolism: 18, 3
- Glycine, serine, alanine, and threonine metabolism: 17, 18
- Fructose and mannose metabolism: 16, 25
- Flavonoid, isoflavonoid, and polyphenol metabolism: 16, 12
- Purine catabolism: 14, 16
- Reactions with no subsystem: 14, 18
- NAD metabolism: 14, 17
- Vitamin B2 metabolism: 13, 15
- Histidine metabolism: 13, 6
- Pyrimidine catabolism: 12, 13
- Valine, leucine, and isoleucine metabolism: 12, 6
- Fatty acid oxidation: 11, 11
- Purine synthesis: 11, 11
- Phenylalanine metabolism: 11, 16
- CoA synthesis: 10, 11
- Vitamin B12 metabolism: 10, 0
- Thiamine metabolism: 10, 17
- Propanoate metabolism: 9, 17
- Terpenoid backbone biosynthesis: 9, 7
- Alanine and aspartate metabolism: 8, 8
- Galactose metabolism: 8, 9
- Miscellaneous: 8, 11
- Vitamin B6 metabolism: 7, 7
- Beta-alanine metabolism: 7, 11
- Heme synthesis: 7, 1
- Squalene and cholesterol synthesis: 7, 14
- Tryptophan metabolism: 6, 6
- Lysine metabolism: 6, 5
- Glutamate metabolism: 6, 6
- Glyoxylate and dicarboxylate metabolism: 6, 7
- Inositol phosphate metabolism: 6, 5
- Butanoate metabolism: 5, 10
- Sulfur metabolism: 5, 11
- Glutathione metabolism: 5, 7
- Cholesterol metabolism: 5, 4
- Urea cycle: 5, 5
- Nucleotide salvage pathway: 4, 8
- Nucleotide sugar metabolism: 4, 9
- Bile acid metabolism: 4, 8
- Tetrahydrobiopterin metabolism: 4, 4
- O-glycan degradation: 4, 1
- Vitamin A metabolism: 4, 6
- Tyrosine metabolism: 3, 7
- Geraniol degradation: 3, 5
- Fatty acid biosynthesis: 3, 1
- Benzoate degradation: 2, 3
- Zeatin biosynthesis: 2, 2
- Toluene degradation: 2, 2
- Aminobenzoate degradation: 2, 2
- Plant polysaccharide degradation: 2, 2
- N-glycan degradation: 2, 1
- Ascorbate and aldarate metabolism: 2, 4
- Biotin metabolism: 2, 5
- Atrazine degradation: 2, 4
- C5-branched dibasic acid metabolism: 2, 4
- tRNA Charging: 2, 1
- Lipopolysaccharide biosynthesis: 2, 3
- Histone phosphorylation: 2, 4
- Limonene and pinene degradation: 2, 2
- Unassigned: 2, 7
- Selenoamino acid metabolism: 2, 4
- ROS detoxification: 2, 2
- Taurine and hypotaurine metabolism: 2, 4
- Others: 2, 5
- Carbon fixation pathways in prokaryotes: 1, 1
- Steroid metabolism: 1, 1
- Biosynthesis of siderophore group nonribosomal peptides: 1, 3
- Primary amine metabolism: 1, 4
- Citric acid cycle: 1, 2
- Cyanoamino acid metabolism: 1, 3
- Oxidative phosphorylation: 1, 2
- Lipoate metabolism: 1, 2
- CoA catabolism: 1, 1
- Bile acid synthesis: 1, 3